One subsystem of 1343064.4 (emmamglass/PATHGENN), a genome-scale metabolic model of Staphylococcus aureus subsp. aureus ST772-MRSA-V: 10 reactions and 10 genes.
The model file names no subsystems; reactions are grouped by the subsystem or pathway that their identifiers have in BiGG, VMH, KEGG or MetaCyc, so a group may be only a fragment of its pathway.
Identifiers like sau:SA0529 are KEGG genes, often of other species, which seem to stand in for this genome's matching genes.

reaction | equation | compartment | EC | gene rule | PMID
D-Arabino-Hex-3-Ulose-6-Phosphate Isomerase | D-arabino-6-Phospho-hex-3-ulose <-> D-fructose-6-phosphate | cytosol | 5.3.1.27 | sau:SA0529 | -
Phosphofructokinase | ATP + D-fructose-6-phosphate <-> ADP + H+ + D-fructose-1,6-bisphosphate | cytosol | 2.7.1.11 | sah:SaurJH1_1789 | -
Fructose-Bisphosphate Aldolase, Putative | Glycerone-phosphate + Glyceraldehyde3-phosphate <-> D-fructose-1,6-bisphosphate | cytosol | 4.1.2.13 | sau:SA1927 or sau:SA2399 | -
Fructose-1,6-Bisphosphatase, Putative / D-Fructose-1,6-Bisphosphate 1-Phosphohydrolase, Putative / Fbpase, Putative | H2O + D-fructose-1,6-bisphosphate <-> Phosphate + D-fructose-6-phosphate | cytosol | 3.1.3.11 | sau:SA2304 | -
(2S)-Lactyl-2-Diphospho-5'-Guanosine:7,8-Didemethyl-8-Hydroxy-5-Deazariboflavin Lactylphosphotransferase | 7,8-didemethyl-8-hydroxy-5-deazariboflavin + lactyl-(2)-diphospho-(5')-guanosine -> 10-[(2S,3S,4R)-5-{[(1S)-1-carboxylatoethyl phosphonato]oxy}-2,3,4-trihydroxypentyl]-8-hydroxy- 2,4-dioxo-2H,3H,4H,10H-pyrimido[4,5-b]quinolin-3-ide + GMP + H+ | cytosol | 2.7.8.28 | msi:Msm_0974 | -
L-glutamate:coenzyme F420-0 ligase (GDP-forming) | L-Glutamate + GTP + 10-[(2S,3S,4R)-5-{[(1S)-1-carboxylatoethyl phosphonato]oxy}-2,3,4-trihydroxypentyl]-8-hydroxy- 2,4-dioxo-2H,3H,4H,10H-pyrimido[4,5-b]quinolin-3-ide -> Coenzyme F420-1 + Phosphate + GDP + H+ | cytosol | 6.3.2.31 | sauo:BV401_19200 | -
L-glutamate:coenzyme F420-1 ligase (GDP-forming) | Coenzyme F420-1 + L-Glutamate + GTP -> Coenzyme F420 + Phosphate + GDP + H+ | cytosol | 6.3.2.34 | sauo:BV401_19200 | -
5,10-methylenetetrahydromethanopterin:glycine hydroxymethyltransferase | H4MPT + L-Serine <-> 5,10-Methylenetetrahydromethanopterin + H2O + Glycine | cytosol | 2.1.2.-, 2.1.2.1 | sau:SA1915 | -
Methylamine:L-glutamate N-methyltransferase | Methanamine + L-Glutamate <-> N-Methyl-L-glutamate + NH3 | cytosol | 2.1.1.21 | gah:GAH_01669 | -
S-FORMYLGLUTATHIONE-HYDROLASE-RXN | S-Formylglutathione + H2O <-> GSH + Formate + H+ | cytosol | 3.1.2.12 | elo:EC042_0392 | -

Genes: sau:SA0529, msi:Msm_0974, sau:SA1915, sau:SA1927, sau:SA2399, sah:SaurJH1_1789, gah:GAH_01669, sauo:BV401_19200, sau:SA2304, elo:EC042_0392

Subsystem: Methane metabolism